S71_minglc_871_04-11-2021 (andreas-wagner-uzh/community-assembly-2022): Alanine, aspartate and glutamate metabolism
Organism: an organism or community that the file does not name
7 reactions.
The model file names no subsystems; reactions are grouped by the subsystem or pathway that their identifiers have in BiGG, VMH, KEGG or MetaCyc, so a group may be only a fragment of its pathway.

- NADH + 2-Oxoglutarate + L-Glutamine + H+ -> NAD + 2 L-Glutamate in the cytosol. L-glutamate:NAD+ oxidoreductase (transaminating), no gene assigned.
- H2O + cbasp -> CO2 + NH3 + L-Aspartate in the cytosol. N-Carbamoyl-L-aspartate amidohydrolase, no gene assigned.
- L-Aspartate -> D-Aspartate in the cytosol. L-Aspartate racemase, no gene assigned.
- H2O + O2 + D-Aspartate -> NH3 + H2O2 + Oxaloacetate in the cytosol. D-Aspartate:oxygen oxidoreductase (deaminating), no gene assigned.
- Oxaloacetate + L-Alanine <-> Pyruvate + L-Aspartate in the cytosol. L-Alanine:2-oxo-acid aminotransferase, no gene assigned.
- L-Aspartate -> CO2 + L-Alanine in the cytosol. L-Aspartate 4-carboxy-lyase, no gene assigned.
- L-Alanine + glx -> Pyruvate + Glycine in the cytosol. L-Alanine:glyoxylate aminotransferase, no gene assigned.